One subsystem of Lactobacillus oris DSM 4864 (Tjmoutinho/Lactobacillus), a genome-scale metabolic model of Limosilactobacillus oris DSM 4864: 13 reactions and 2 genes.
The model file names no subsystems; reactions are grouped by the subsystem or pathway that their identifiers have in BiGG, VMH, KEGG or MetaCyc, so a group may be only a fragment of its pathway.

reaction | equation | compartment | EC | gene rule | PMID
(S)-3-Hydroxyhexadecanoyl-CoA:NAD+ oxidoreductase | NAD + (S)-3-Hydroxyhexadecanoyl-CoA ⇌ NADH + H+ + 3-Oxopalmitoyl-CoA | cytosol | 1.1.1.211, 1.1.1.35 | 1423779_._3_._peg_._1802 or 1423779_._3_._peg_._1802 | -
myristoyl-CoA:acetylCoA C-myristoyltransferase | Acetyl-CoA + Myristoyl-CoA ⇌ CoA + 3-Oxopalmitoyl-CoA | cytosol | 2.3.1.155, 2.3.1.16 | 1423779_._3_._peg_._1705 | -
Hexanoyl-CoA:acetyl-CoA C-acyltransferase | Acetyl-CoA + Hexanoyl-CoA ⇌ CoA + 3-Oxooctanoyl-CoA | cytosol | 2.3.1.16 | 1423779_._3_._peg_._1705 | -
(S)-Hydroxyoctanoyl-CoA:NAD+ oxidoreductase | NAD + (S)-Hydroxyoctanoyl-CoA ⇌ NADH + H+ + 3-Oxooctanoyl-CoA | cytosol | 1.1.1.211, 1.1.1.35 | 1423779_._3_._peg_._1802 or 1423779_._3_._peg_._1802 | -
(S)-3-Hydroxytetradecanoyl-CoA:NAD+ oxidoreductase | NAD + (S)-3-Hydroxytetradecanoyl-CoA ⇌ NADH + H+ + 3-Oxotetradecanoyl-CoA | cytosol | 1.1.1.211, 1.1.1.35 | 1423779_._3_._peg_._1802 or 1423779_._3_._peg_._1802 | -
Lauroyl-CoA:acetyl-CoA C-acyltransferase | Acetyl-CoA + Lauroyl-CoA ⇌ CoA + 3-Oxotetradecanoyl-CoA | cytosol | 2.3.1.16 | 1423779_._3_._peg_._1705 | -
(S)-Hydroxydecanoyl-CoA:NAD+ oxidoreductase | NAD + (S)-Hydroxydecanoyl-CoA ⇌ NADH + H+ + 3-Oxodecanoyl-CoA | cytosol | 1.1.1.211, 1.1.1.35 | 1423779_._3_._peg_._1802 or 1423779_._3_._peg_._1802 | -
Octanoyl-CoA:acetyl-CoA C-acyltransferase | Acetyl-CoA + Octanoyl-CoA ⇌ CoA + 3-Oxodecanoyl-CoA | cytosol | 2.3.1.16 | 1423779_._3_._peg_._1705 | -
Decanoyl-CoA:acetyl-CoA C-acyltransferase | Acetyl-CoA + Decanoyl-CoA ⇌ CoA + 3-Oxododecanoyl-CoA | cytosol | 2.3.1.16 | 1423779_._3_._peg_._1705 | -
(S)-3-Hydroxydodecanoyl-CoA:NAD+ oxidoreductase | NAD + (S)-3-Hydroxydodecanoyl-CoA ⇌ NADH + H+ + 3-Oxododecanoyl-CoA | cytosol | 1.1.1.211, 1.1.1.35 | 1423779_._3_._peg_._1802 or 1423779_._3_._peg_._1802 | -
(3S)-3-Hydroxyacyl-CoA:NAD+ oxidoreductase | NAD + (S)-3-Hydroxyacyl-CoA ⇌ NADH + H+ + 3-Oxoacyl-CoA | cytosol | 1.1.1.-, 1.1.1.211, 1.1.1.35 | 1423779_._3_._peg_._1802 | -
(S)-Hydroxyhexanoyl-CoA:NAD+ oxidoreductase | NAD + (S)-Hydroxyhexanoyl-CoA ⇌ NADH + H+ + 3-Oxohexanoyl-CoA | cytosol | 1.1.1.211, 1.1.1.35 | 1423779_._3_._peg_._1802 or 1423779_._3_._peg_._1802 | -
butanoyl-CoA:acetyl-CoA C-butanoyltransferase | Acetyl-CoA + Butyryl-CoA ⇌ CoA + 3-Oxohexanoyl-CoA | cytosol | 2.3.1.16, 2.3.1.9 | 1423779_._3_._peg_._1705 or 1423779_._3_._peg_._1705 | -

Subsystem: Fatty acid elongation